Cell Envelope Biosynthesis in Bacillus amyloliquefaciens DSM 7
Subsystem of EMBL GEMs Bacillus amyloliquefaciens DSM 7, a genome-scale metabolic model of Bacillus amyloliquefaciens DSM 7. It holds 99 reactions and 37 genes.
The model file names no subsystems; reactions are grouped by the subsystem or pathway that their identifiers have in BiGG, VMH, KEGG or MetaCyc, so a group may be only a fragment of its pathway.

1. 3-oxoacyl-[acyl-carrier-protein] reductase (n-C4:0) (3OAR40), EC 1.1.1.100
   Acetoacetyl-ACP + H+ + NADPH <=> (3R)-3-Hydroxyacyl-[acyl-carrier protein] + NADP+  (cytosol)
   Genes: WP_013352313.1 or WP_013352954.1 or WP_013353172.1 or WP_041481684.1

2. 3-hydroxyacyl-[acyl-carrier-protein] dehydratase (n-C4:0) (3HAD40), EC 4.2.1.58
   (3R)-3-Hydroxyacyl-[acyl-carrier protein] => But-2-enoyl-[acyl-carrier protein] + H2O  (cytosol)

3. Enoyl-[acyl-carrier-protein] reductase (NADH) (n-C4:0) (EAR40x), EC 2.3.1.-
   But-2-enoyl-[acyl-carrier protein] + H+ + NADH => Butyryl-ACP (n-C4:0ACP) + NAD+  (cytosol)
   Genes: WP_013353353.1

4. 3-oxoacyl-[acyl-carrier-protein] synthase (n-C6:0) (3OAS60), EC 2.3.1.86
   Butyryl-ACP (n-C4:0ACP) + H+ + Malonyl-[acyl-carrier protein] => 3-Oxohexanoyl-[acyl-carrier protein] + Acyl carrier protein + CO2  (cytosol)
   Genes: WP_013351149.1

5. 3-oxoacyl-[acyl-carrier-protein] reductase (n-C6:0) (3OAR60), EC 2.3.1.86
   3-Oxohexanoyl-[acyl-carrier protein] + H+ + NADPH <=> (R)-3-Hydroxyhexanoyl-[acyl-carrier protein] + NADP+  (cytosol)
   Genes: WP_013352313.1 or WP_013352954.1 or WP_013353172.1 or WP_041481684.1

6. 3-hydroxyacyl-[acyl-carrier-protein] dehydratase (n-C6:0) (3HAD60), EC 4.2.1.59
   (R)-3-Hydroxyhexanoyl-[acyl-carrier protein] => H2O + Trans-Hex-2-enoyl-[acyl-carrier protein]  (cytosol)

7. Enoyl-[acyl-carrier-protein] reductase (NADH) (n-C6:0) (EAR60x), EC 2.3.1.-
   H+ + NADH + Trans-Hex-2-enoyl-[acyl-carrier protein] => Hexanoyl-ACP (n-C6:0ACP) + NAD+  (cytosol)
   Genes: WP_013353353.1

8. 3-oxoacyl-[acyl-carrier-protein] synthase (n-C8:0) (3OAS80), EC 2.3.1.86
   H+ + Hexanoyl-ACP (n-C6:0ACP) + Malonyl-[acyl-carrier protein] => 3-Oxooctanoyl-[acyl-carrier protein] + Acyl carrier protein + CO2  (cytosol)
   Genes: WP_013351149.1

9. 3-oxoacyl-[acyl-carrier-protein] reductase (n-C8:0) (3OAR80), EC 2.3.1.86
   3-Oxooctanoyl-[acyl-carrier protein] + H+ + NADPH <=> (R)-3-Hydroxyoctanoyl-[acyl-carrier protein] + NADP+  (cytosol)
   Genes: WP_013352313.1 or WP_013352954.1 or WP_013353172.1 or WP_041481684.1

10. 3-hydroxyacyl-[acyl-carrier-protein] dehydratase (n-C8:0) (3HAD80), EC 4.2.1.59
   (R)-3-Hydroxyoctanoyl-[acyl-carrier protein] => H2O + Trans-Oct-2-enoyl-[acyl-carrier protein]  (cytosol)

11. Enoyl-[acyl-carrier-protein] reductase (NADH) (n-C8:0) (EAR80x), EC 2.3.1.-
   H+ + NADH + Trans-Oct-2-enoyl-[acyl-carrier protein] => NAD+ + Octanoyl-ACP (n-C8:0ACP)  (cytosol)
   Genes: WP_013353353.1

12. 3-oxoacyl-[acyl-carrier-protein] synthase (n-C10:0) (3OAS100), EC 2.3.1.86
   H+ + Malonyl-[acyl-carrier protein] + Octanoyl-ACP (n-C8:0ACP) => 3-Oxodecanoyl-[acyl-carrier protein] + Acyl carrier protein + CO2  (cytosol)
   Genes: WP_013351149.1

13. 3-oxoacyl-[acyl-carrier-protein] reductase (n-C10:0) (3OAR100), EC 2.3.1.86
   3-Oxodecanoyl-[acyl-carrier protein] + H+ + NADPH <=> (R)-3-Hydroxydecanoyl-[acyl-carrier protein] + NADP+  (cytosol)
   Genes: WP_013352313.1 or WP_013352954.1 or WP_013353172.1 or WP_041481684.1

14. 3-hydroxyacyl-[acyl-carrier-protein] dehydratase (n-C10:0) (3HAD100), EC 4.2.1.59
   (R)-3-Hydroxydecanoyl-[acyl-carrier protein] => H2O + Trans-Dec-2-enoyl-[acyl-carrier protein]  (cytosol)

15. Enoyl-[acyl-carrier-protein] reductase (NADH) (n-C10:0) (EAR100x), EC 2.3.1.-
   H+ + NADH + Trans-Dec-2-enoyl-[acyl-carrier protein] => Decanoyl-ACP (n-C10:0ACP) + NAD+  (cytosol)
   Genes: WP_013353353.1

16. 3-oxoacyl-[acyl-carrier-protein] synthase (n-C12:0) (3OAS120), EC 2.3.1.86
   Decanoyl-ACP (n-C10:0ACP) + H+ + Malonyl-[acyl-carrier protein] => 3-Oxododecanoyl-[acyl-carrier protein] + Acyl carrier protein + CO2  (cytosol)
   Genes: WP_013351149.1

17. 3-oxoacyl-[acyl-carrier-protein] reductase (n-C12:0) (3OAR120), EC 2.3.1.86
   3-Oxododecanoyl-[acyl-carrier protein] + H+ + NADPH <=> (R)-3-Hydroxydodecanoyl-[acyl-carrier protein] + NADP+  (cytosol)
   Genes: WP_013352313.1 or WP_013352954.1 or WP_013353172.1 or WP_041481684.1

18. 3-hydroxyacyl-[acyl-carrier-protein] dehydratase (n-C12:0) (3HAD120), EC 4.2.1.59
   (R)-3-Hydroxydodecanoyl-[acyl-carrier protein] => H2O + Trans-Dodec-2-enoyl-[acyl-carrier protein]  (cytosol)

19. Enoyl-[acyl-carrier-protein] reductase (NADH) (n-C12:0) (EAR120x), EC 2.3.1.-
   H+ + NADH + Trans-Dodec-2-enoyl-[acyl-carrier protein] => Dodecanoyl-ACP (n-C12:0ACP) + NAD+  (cytosol)
   Genes: WP_013353353.1

20. 3-oxoacyl-[acyl-carrier-protein] synthase (n-C14:0) (3OAS140), EC 2.3.1.86
   Dodecanoyl-ACP (n-C12:0ACP) + H+ + Malonyl-[acyl-carrier protein] => 3-Oxotetradecanoyl-[acyl-carrier protein] + Acyl carrier protein + CO2  (cytosol)
   Genes: WP_013351149.1

21. 3-oxoacyl-[acyl-carrier-protein] reductase (n-C14:0) (3OAR140), EC 2.3.1.86
   3-Oxotetradecanoyl-[acyl-carrier protein] + H+ + NADPH <=> (R)-3-Hydroxytetradecanoyl-[acyl-carrier protein] + NADP+  (cytosol)
   Genes: WP_013352313.1 or WP_013352954.1 or WP_013353172.1 or WP_041481684.1

22. 3-hydroxyacyl-[acyl-carrier-protein] dehydratase (n-C14:0) (3HAD140), EC 4.2.1.59
   (R)-3-Hydroxytetradecanoyl-[acyl-carrier protein] => H2O + Trans-Tetradec-2-enoyl-[acyl-carrier protein]  (cytosol)

23. Enoyl-[acyl-carrier-protein] reductase (NADH) (n-C14:0) (EAR140x), EC 2.3.1.-
   H+ + NADH + Trans-Tetradec-2-enoyl-[acyl-carrier protein] => Myristoyl-ACP (n-C14:0ACP) + NAD+  (cytosol)
   Genes: WP_013353353.1

24. 3-oxoacyl-[acyl-carrier-protein] synthase (n-C16:0) (3OAS160), EC 2.3.1.86
   H+ + Malonyl-[acyl-carrier protein] + Myristoyl-ACP (n-C14:0ACP) => 3-Oxohexadecanoyl-[acyl-carrier protein] + Acyl carrier protein + CO2  (cytosol)
   Genes: WP_013351149.1

25. 3-oxoacyl-[acyl-carrier-protein] reductase (n-C16:0) (3OAR160), EC 2.3.1.86
   3-Oxohexadecanoyl-[acyl-carrier protein] + H+ + NADPH <=> R-3-hydroxypalmitoyl-[acyl-carrier protein] + NADP+  (cytosol)
   Genes: WP_013352313.1 or WP_013352954.1 or WP_013353172.1 or WP_041481684.1

26. 3-hydroxyacyl-[acyl-carrier-protein] dehydratase (n-C16:0) (3HAD160), EC 4.2.1.59
   R-3-hydroxypalmitoyl-[acyl-carrier protein] => H2O + Trans-Hexadec-2-enoyl-[acyl-carrier protein]  (cytosol)

27. Enoyl-[acyl-carrier-protein] reductase (NADH) (n-C16:0) (EAR160x), EC 1.3.1.9
   H+ + NADH + Trans-Hexadec-2-enoyl-[acyl-carrier protein] => NAD+ + Palmitoyl-ACP (n-C16:0ACP)  (cytosol)
   Genes: WP_013353353.1

28. 3-oxoacyl-[acyl-carrier-protein] synthase (n-C18:0) (3OAS180), EC 2.3.1.41
   H+ + Malonyl-[acyl-carrier protein] + Palmitoyl-ACP (n-C16:0ACP) => 3-Oxooctadecanoyl-[acyl-carrier protein] + Acyl carrier protein + CO2  (cytosol)
   Genes: WP_013351149.1

29. 3-oxoacyl-[acyl-carrier-protein] reductase (n-C18:0) (3OAR180), EC 1.1.1.100
   3-Oxooctadecanoyl-[acyl-carrier protein] + H+ + NADPH <=> (R)-3-Hydroxyoctadecanoyl-[acyl-carrier protein] + NADP+  (cytosol)
   Genes: WP_013352313.1 or WP_013352954.1 or WP_013353172.1 or WP_041481684.1

30. 3-hydroxyacyl-[acyl-carrier-protein] dehydratase (n-C18:0) (3HAD180), EC 4.2.1.61
   (R)-3-Hydroxyoctadecanoyl-[acyl-carrier protein] => H2O + Trans-octadec-2-enoyl-[acyl-carrier protein]  (cytosol)

31. Enoyl-[acyl-carrier-protein] reductase (NADH) (n-C18:0) (EAR180x), EC 1.3.1.9
   H+ + NADH + Trans-octadec-2-enoyl-[acyl-carrier protein] => NAD+ + Octadecanoyl-ACP (n-C18:0ACP)  (cytosol)
   Genes: WP_013353353.1

32. Acyl-[acyl-carrier-protein] synthetase (n-C14:0) (AACPS1), EC 6.2.1.20
   Acyl carrier protein + ATP + Tetradecanoate (n-C14:0) => AMP + Myristoyl-ACP (n-C14:0ACP) + Diphosphate  (cytosol)

33. Acyl-[acyl-carrier-protein] synthetase  (n-C18:1) (AACPS5)
   Acyl carrier protein + ATP + Octadecenoate (n-C18:1) => AMP + Cis-octadec-11-enoyl-[acyl-carrier protein] (n-C18:1) + Diphosphate  (cytosol)

34. Acyl-[acyl-carrier-protein] synthetase  (n-C18:0) (AACPS6), EC 6.2.1.20
   Acyl carrier protein + ATP + Octadecanoate (n-C18:0) => AMP + Octadecanoyl-ACP (n-C18:0ACP) + Diphosphate  (cytosol)

35. Acyl-[acyl-carrier-protein] synthetase  (n-C12:0) (AACPS7), EC 6.2.1.
   Acyl carrier protein + ATP + Dodecanoate (n-C12:0) => AMP + Dodecanoyl-ACP (n-C12:0ACP) + Diphosphate  (cytosol)

36. Trans-2-decenoyl-ACP isomerase (T2DECAI)
   Trans-Dec-2-enoyl-[acyl-carrier protein] <=> Cis-dec-3-enoyl-[acyl-carrier protein] (n-C10:1)  (cytosol)

37. 3-oxoacyl-[acyl-carrier-protein] synthase (n-C12:1) (3OAS121), EC 2.3.1.41
   Cis-dec-3-enoyl-[acyl-carrier protein] (n-C10:1) + H+ + Malonyl-[acyl-carrier protein] => 3-oxo-cis-dodec-5-enoyl-[acyl-carrier protein] + Acyl carrier protein + CO2  (cytosol)
   Genes: WP_013351149.1

38. 3-oxoacyl-[acyl-carrier-protein] reductase (n-C12:1) (3OAR121), EC 1.1.1.100
   3-oxo-cis-dodec-5-enoyl-[acyl-carrier protein] + H+ + NADPH => (R)-3-hydroxy-cis-dodec-5-enoyl-[acyl-carrier protein] + NADP+  (cytosol)
   Genes: WP_013352313.1 or WP_013352954.1 or WP_013353172.1 or WP_041481684.1

39. 3-hydroxyacyl-[acyl-carrier-protein] dehydratase (n-C12:1) (3HAD121), EC 4.2.1.61
   (R)-3-hydroxy-cis-dodec-5-enoyl-[acyl-carrier protein] => H2O + Trans-3-cis-5-dodecenoyl-[acyl-carrier protein]  (cytosol)

40. Enoyl-[acyl-carrier-protein] reductase (NADH) (n-C12:1) (EAR121x), EC 1.3.1.9
   H+ + NADH + Trans-3-cis-5-dodecenoyl-[acyl-carrier protein] => Cis-dodec-5-enoyl-[acyl-carrier protein] (n-C12:1) + NAD+  (cytosol)
   Genes: WP_013353353.1

41. 3-oxoacyl-[acyl-carrier-protein] synthase (n-C14:1) (3OAS141), EC 2.3.1.41
   Cis-dodec-5-enoyl-[acyl-carrier protein] (n-C12:1) + H+ + Malonyl-[acyl-carrier protein] => 3-oxo-cis-myristol-7-eoyl-[acyl-carrier protein] + Acyl carrier protein + CO2  (cytosol)
   Genes: WP_013351149.1

42. 3-oxoacyl-[acyl-carrier-protein] reductase (n-C14:1) (3OAR141), EC 1.1.1.100
   3-oxo-cis-myristol-7-eoyl-[acyl-carrier protein] + H+ + NADPH => (R)-3-hydroxy-cis-myristol-7-eoyl-[acyl-carrier protein] + NADP+  (cytosol)
   Genes: WP_013352313.1 or WP_013352954.1 or WP_013353172.1 or WP_041481684.1

43. 3-hydroxyacyl-[acyl-carrier-protein] dehydratase (n-C14:1) (3HAD141), EC 4.2.1.61
   (R)-3-hydroxy-cis-myristol-7-eoyl-[acyl-carrier protein] => H2O + Trans-3-cis-7-myristoleoyl-[acyl-carrier protein]  (cytosol)

44. Enoyl-[acyl-carrier-protein] reductase (NADH) (n-C14:1) (EAR141x), EC 1.3.1.9
   H+ + NADH + Trans-3-cis-7-myristoleoyl-[acyl-carrier protein] => NAD+ + Cis-tetradec-7-enoyl-[acyl-carrier protein] (n-C14:1)  (cytosol)
   Genes: WP_013353353.1

45. 3-oxoacyl-[acyl-carrier-protein] synthase (n-C16:1) (3OAS161), EC 2.3.1.41
   H+ + Malonyl-[acyl-carrier protein] + Cis-tetradec-7-enoyl-[acyl-carrier protein] (n-C14:1) => 3-oxo-cis-palm-9-eoyl-[acyl-carrier protein] + Acyl carrier protein + CO2  (cytosol)
   Genes: WP_013351149.1

46. 3-oxoacyl-[acyl-carrier-protein] reductase (n-C16:1) (3OAR161), EC 1.1.1.100
   3-oxo-cis-palm-9-eoyl-[acyl-carrier protein] + H+ + NADPH => (R)-3-hydroxy-cis-palm-9-eoyl-[acyl-carrier protein] + NADP+  (cytosol)
   Genes: WP_013352313.1 or WP_013352954.1 or WP_013353172.1 or WP_041481684.1

47. 3-hydroxyacyl-[acyl-carrier-protein] dehydratase (n-C16:1) (3HAD161), EC 4.2.1.61
   (R)-3-hydroxy-cis-palm-9-eoyl-[acyl-carrier protein] => H2O + Trans-3-cis-9-palmitoleoyl-[acyl-carrier protein]  (cytosol)

48. Enoyl-[acyl-carrier-protein] reductase (NADH) (n-C16:1) (EAR161x), EC 1.3.1.9
   H+ + NADH + Trans-3-cis-9-palmitoleoyl-[acyl-carrier protein] => Cis-hexadec-9-enoyl-[acyl-carrier protein] (n-C16:1) + NAD+  (cytosol)
   Genes: WP_013353353.1

49. 3-oxoacyl-[acyl-carrier-protein] synthase (n-C18:1) (3OAS181), EC 2.3.1.179
   H+ + Cis-hexadec-9-enoyl-[acyl-carrier protein] (n-C16:1) + Malonyl-[acyl-carrier protein] => 3-oxo-cis-vacc-11-enoyl-[acyl-carrier protein] + Acyl carrier protein + CO2  (cytosol)
   Genes: WP_013351149.1

50. 3-oxoacyl-[acyl-carrier-protein] reductase (n-C18:1) (3OAR181), EC 1.1.1.100
   3-oxo-cis-vacc-11-enoyl-[acyl-carrier protein] + H+ + NADPH => (R)-3-hydroxy-cis-vacc-11-enoyl-[acyl-carrier protein] + NADP+  (cytosol)
   Genes: WP_013352313.1 or WP_013352954.1 or WP_013353172.1 or WP_041481684.1

51. 3-hydroxyacyl-[acyl-carrier-protein] dehydratase (n-C18:1) (3HAD181), EC 4.2.1.61
   (R)-3-hydroxy-cis-vacc-11-enoyl-[acyl-carrier protein] => H2O + Trans-3-cis-11-vacceoyl-[acyl-carrier protein]  (cytosol)

52. Enoyl-[acyl-carrier-protein] reductase (NADH) (n-C18:1) (EAR181x), EC 1.3.1.9
   H+ + NADH + Trans-3-cis-11-vacceoyl-[acyl-carrier protein] => NAD+ + Cis-octadec-11-enoyl-[acyl-carrier protein] (n-C18:1)  (cytosol)
   Genes: WP_013353353.1

53. D-alanine-D-alanine ligase (reversible) (ALAALAr), EC 6.3.2.4
   2 D-Alanine + ATP <=> ADP + D-Alanyl-D-alanine + H+ + Phosphate  (cytosol)
   Genes: WP_013351087.1

54. UDP-N-acetylmuramoyl-L-alanyl-D-glutamyl-meso-2,6-diaminopimeloyl-D-alanyl-D-alanine synthetase (UGMDDS), EC 6.3.2.10
   D-Alanyl-D-alanine + ATP + UDP-N-acetylmuramoyl-L-alanyl-D-gamma-glutamyl-meso-2,6-diaminopimelate => ADP + H+ + Phosphate + UDP-N-acetylmuramoyl-L-alanyl-D-glutamyl-meso-2,6-diaminopimeloyl-D-alanyl-D-alanine  (cytosol)
   Genes: WP_013351088.1

55. Phospho-N-acetylmuramoyl-pentapeptide-transferase (meso-2,6-diaminopimelate) (PAPPT3), EC 2.7.8.13
   Undecaprenyl phosphate + UDP-N-acetylmuramoyl-L-alanyl-D-glutamyl-meso-2,6-diaminopimeloyl-D-alanyl-D-alanine => Undecaprenyl-diphospho-N-acetylmuramoyl-L-alanyl-D-glutamyl-meso-2,6-diaminopimeloyl-D-alanyl-D-alanine + UMP  (cytosol)
   Genes: WP_013352170.1

56. UDP-N-acetylglucosamine-N-acetylmuramyl-(pentapeptide)pyrophosphoryl-undecaprenol N-acetylglucosamine transferase (UAGPT3), EC 2.4.1.227
   UDP-N-acetyl-D-glucosamine + Undecaprenyl-diphospho-N-acetylmuramoyl-L-alanyl-D-glutamyl-meso-2,6-diaminopimeloyl-D-alanyl-D-alanine => H+ + Undecaprenyl-diphospho-N-acetylmuramoyl-(N-acetylglucosamine)-L-ala-D-glu-meso-2,6-diaminopimeloyl-D-ala-D-ala + UDP  (cytosol)
   Genes: WP_013352173.1

57. Fatty-acid-CoA thioesterase (tetradecanoate) (FACOAE140), EC 3.1.2.2
   H2O + Tetradecanoyl-CoA (n-C14:0CoA) => CoA + H+ + Tetradecanoate (n-C14:0)  (cytosol)
   Genes: J5X95_RS15795

58. Fatty-acid-CoA thioesterase (hexadecanoate) (FACOAE160), EC 3.1.2.22
   H2O + Palmitoyl-CoA (n-C16:0CoA) => CoA + H+ + Hexadecanoate (n-C16:0)  (cytosol)
   Genes: J5X95_RS15795

59. Fatty-acid-CoA ligase (tetradecenoate transport via vectoral Co-A coupling) (FACOAL141t2pp)
   ATP [cytosol] + CoA [cytosol] + H+ [periplasm] + Tetradecenoate (n-C14:1) [periplasm] => AMP [cytosol] + H+ [cytosol] + Diphosphate [cytosol] + Tetradecenoyl-CoA (n-C14:1CoA) [cytosol]

60. Fatty-acid-CoA ligase (hexadecenoate transport via vectoral Co-A coupling) (FACOAL161t2pp)
   ATP [cytosol] + CoA [cytosol] + H+ [periplasm] + Hexadecenoate (n-C16:1) [periplasm] => AMP [cytosol] + H+ [cytosol] + Hexadecenoyl-CoA (n-C16:1CoA) [cytosol] + Diphosphate [cytosol]

61. Fatty-acid-CoA thioesterase (hexadecenoate) (FACOAE161)
   H2O + Hexadecenoyl-CoA (n-C16:1CoA) => CoA + H+ + Hexadecenoate (n-C16:1)  (cytosol)
   Genes: J5X95_RS15795

62. Glucosamine-1-phosphate N-acetyltransferase (G1PACT), EC 2.3.1.157
   Acetyl-CoA + D-Glucosamine 1-phosphate => N-Acetyl-D-glucosamine 1-phosphate + CoA + H+  (cytosol)
   Genes: WP_013350760.1

63. UDP-N-acetylglucosamine diphosphorylase (UAGDP), EC 2.7.7.23
   N-Acetyl-D-glucosamine 1-phosphate + H+ + UTP => Diphosphate + UDP-N-acetyl-D-glucosamine  (cytosol)
   Genes: WP_013350760.1

64. UDP-N-acetylglucosamine 1-carboxyvinyltransferase (UAGCVT), EC 2.5.1.7
   Phosphoenolpyruvate + UDP-N-acetyl-D-glucosamine => Phosphate + UDP-N-acetyl-3-O-(1-carboxyvinyl)-D-glucosamine  (cytosol)
   Genes: WP_013353903.1 or WP_013353930.1

65. UDP-N-acetylenolpyruvoylglucosamine reductase (UAPGR), EC 1.3.1.98
   H+ + NADPH + UDP-N-acetyl-3-O-(1-carboxyvinyl)-D-glucosamine => NADP+ + UDP-N-acetylmuramate  (cytosol)
   Genes: WP_013352174.1

66. UDP-N-acetylmuramoyl-L-alanine synthetase (UAMAS), EC 6.3.2.8
   L-Alanine + ATP + UDP-N-acetylmuramate => ADP + H+ + Phosphate + UDP-N-acetylmuramoyl-L-alanine  (cytosol)
   Genes: WP_013353215.1

67. UDP-N-acetylmuramoyl-L-alanyl-D-glutamate synthetase (UAMAGS), EC 6.3.2.9
   ATP + D-Glutamate + UDP-N-acetylmuramoyl-L-alanine => ADP + H+ + Phosphate + UDP-N-acetylmuramoyl-L-alanyl-D-glutamate  (cytosol)
   Genes: WP_013352171.1

68. UDP-N-acetylmuramoyl-L-alanyl-D-glutamyl-meso-2,6-diaminopimelate synthetase (UAAGDS), EC 6.3.2.13
   Meso-2,6-Diaminoheptanedioate + ATP + UDP-N-acetylmuramoyl-L-alanyl-D-glutamate => ADP + H+ + Phosphate + UDP-N-acetylmuramoyl-L-alanyl-D-gamma-glutamyl-meso-2,6-diaminopimelate  (cytosol)
   Genes: WP_013352169.1

69. Alpha-D-glucose cytidylyltransferase (G1PCTYT), EC 2.7.7.33
   CTP + D-Glucose 1-phosphate + H+ <=> Diphosphate + CDP-glucose  (cytosol)
   Genes: WP_013351329.1

70. CDP glucose 4 6 dehydratase (CDPGLC46DH), EC 4.2.1.45
   CDP-glucose => H2O + CDP-4-dehydro-6-deoxy-D-glucose  (cytosol)

71. CDP 4 dehydro 6 deoxyglucose reductase (CDP4D6DGLCRx)
   H+ + NADH + CDP-4-dehydro-6-deoxy-D-glucose => H2O + NAD+ + CDP-4-dehydro-3-6-dideoxy-D-glucose  (cytosol)

72. CDP abequose synthase (CDPABEQS)
   H+ + NADH + CDP-4-dehydro-3-6-dideoxy-D-glucose => NAD+ + CDP-abequose  (cytosol)

73. Abequosyl transferase (UDCPAT)
   CDP-abequose + Undecaprenyl diphosphate galactose-rhamnose-mannose => CDP + H+ + Undecaprenyl diphosphate galactose-rhamnose-mannose-abequose  (cytosol)

74. O-antigen Acetyl-Transferase (OACT)
   Acetyl-CoA + Undecaprenyl diphosphate galactose-rhamnose-mannose-abequose => CoA + Undecaprenyl diphosphate galactose-rhamnose-mannose-abequose-acetyl  (cytosol)

75. Glucose-1-phosphate thymidylyltransferase (G1PTT), EC 2.7.7.24
   DTTP + D-Glucose 1-phosphate + H+ => DTDPglucose + Diphosphate  (cytosol)
   Genes: WP_013351329.1 or WP_013353999.1

76. DTDPglucose 4,6-dehydratase (TDPGDH), EC 4.2.1.46
   DTDPglucose => DTDP-4-dehydro-6-deoxy-D-glucose + H2O  (cytosol)
   Genes: WP_013351330.1 or WP_013353998.1

77. DTDP-4-dehydrorhamnose 3,5-epimerase (TDPDRE), EC 5.1.3.13
   DTDP-4-dehydro-6-deoxy-D-glucose => DTDP-4-dehydro-6-deoxy-L-mannose  (cytosol)
   Genes: WP_014471193.1

78. DTDP-4-dehydrorhamnose reductase (TDPDRR), EC 1.1.1.133
   DTDP-4-dehydro-6-deoxy-L-mannose + H+ + NADPH => DTDP-L-rhamnose + NADP+  (cytosol)
   Genes: WP_013353997.1

79. Rhamnosyl transferase (UDCPRT)
   DTDP-L-rhamnose + Undecaprenyl diphosphate galactose => DTDP + H+ + Undecaprenyl diphosphate galactose-rhamnose  (cytosol)

80. Mannosyl transferase (UDCPMT)
   GDP-D-mannose + Undecaprenyl diphosphate galactose-rhamnose => GDP + H+ + Undecaprenyl diphosphate galactose-rhamnose-mannose  (cytosol)

81. UTP-glucose-1-phosphate uridylyltransferase (irreversible) (GALUi), EC 2.7.7.9
   D-Glucose 1-phosphate + H+ + UTP => Diphosphate + UDPglucose  (cytosol)
   Genes: WP_013352463.1 or WP_013353804.1

82. UDPglucose 6-dehydrogenase (UDPGD), EC 1.1.1.22
   H2O + 2 NAD+ + UDPglucose => 3 H+ + 2 NADH + UDP-D-glucuronate  (cytosol)
   Genes: WP_013353658.1 or WP_013353795.1

83. Glutamine-fructose-6-phosphate transaminase (GF6PTA), EC 2.6.1.16
   D-Fructose 6-phosphate + L-Glutamine => D-Glucosamine 6-phosphate + L-Glutamate  (cytosol)
   Genes: WP_013350854.1

84. Phosphoglucosamine mutase (PGAMT), EC 5.4.2.10
   D-Glucosamine 1-phosphate <=> D-Glucosamine 6-phosphate  (cytosol)
   Genes: WP_013350853.1

85. Glutamate racemase (GLUR), EC 5.1.1.3
   D-Glutamate <=> L-Glutamate  (cytosol)
   Genes: WP_014472151.1

86. Mannose-1-phosphate guanylyltransferase (GDP) (MAN1PT2), EC 2.7.7.22
   GDP + H+ + D-Mannose 1-phosphate => GDP-D-mannose + Phosphate  (cytosol)

87. Murein D,D-carboxypeptidase (murein5p3p) (periplasm) (MDDCP5ex), EC 3.4.16.4
   H2O + Two linked disacharide pentapeptide and tripeptide murein units (uncrosslinked, middle of chain) => D-Alanine + Two linked disacharide tetrapeptide and tripeptide murein units (uncrosslinked, middle of chain)  (extracellular space)
   Genes: WP_013352746.1

88. Myo-inositol 1-phosphatase (MI1PP), EC 3.1.3.25
   H2O + 1D-myo-Inositol 1-phosphate => Myo-Inositol + Phosphate  (cytosol)
   Genes: WP_013350834.1 or WP_013352128.1

89. Murein polymerizing transglycosylase (MPTGex)
   2 Undecaprenyl-diphospho-N-acetylmuramoyl-(N-acetylglucosamine)-L-ala-D-glu-meso-2,6-diaminopimeloyl-D-ala-D-ala => 2 H+ + Two linked disacharide pentapeptide murein units (uncrosslinked, middle of chain) + 2 Undecaprenyl diphosphate  (extracellular space)
   Genes: WP_014472192.1

90. Murein crosslinking transpeptidase 1A:(A2pm->D-ala) (periplasm) (MCTP1Aex)
   Two linked disacharide pentapeptide murein units (uncrosslinked, middle of chain) => D-Alanine + Two disacharide linked murein units, pentapeptide crosslinked tetrapeptide (A2pm->D-ala) (middle of chain)  (extracellular space)
   Genes: WP_014472192.1

91. Murein D,D-carboxypeptidase (murein5px4p) (periplasm) (MDDCP1ex), EC 3.4.16.4
   H2O + Two disacharide linked murein units, pentapeptide crosslinked tetrapeptide (A2pm->D-ala) (middle of chain) => D-Alanine + Two disacharide linked murein units, tetrapeptide corsslinked tetrapeptide (A2pm->D-ala) (middle of chain)  (extracellular space)
   Genes: WP_013352746.1

92. Murein crosslinking transpeptidase 1B:(A2pm->A2pm) (periplasm) (MCTP1Bex)
   Two linked disacharide pentapeptide murein units (uncrosslinked, middle of chain) => D-Alanyl-D-alanine + Two disacharide linked murein units, pentapeptide corsslinked tripeptide (A2pm->A2pm) (middle of chain)  (extracellular space)
   Genes: WP_014472192.1

93. Murein D,D-carboxypeptidase (murein5p5p) (periplasm) (MDDCP3ex), EC 3.4.16.4
   H2O + Two linked disacharide pentapeptide murein units (uncrosslinked, middle of chain) => D-Alanine + Two linked disacharide pentapeptide and tetrapeptide murein units (uncrosslinked, middle of chain)  (extracellular space)
   Genes: WP_013352746.1

94. Murein D,D-carboxypeptidase (murein5p4p) (periplasm) (MDDCP4ex), EC 3.4.16.4
   H2O + Two linked disacharide pentapeptide and tetrapeptide murein units (uncrosslinked, middle of chain) => D-Alanine + Two linked disacharide tetrapeptide murein units (uncrosslinked, middle of chain)  (extracellular space)
   Genes: WP_013352746.1

95. Murein polymerizing transglycosylase 2 (three linked units) (MPTG2ex)
   Two linked disacharide pentapeptide murein units (uncrosslinked, middle of chain) + Undecaprenyl-diphospho-N-acetylmuramoyl-(N-acetylglucosamine)-L-ala-D-glu-meso-2,6-diaminopimeloyl-D-ala-D-ala => H+ + Three linked disacharide pentapeptide murein units (uncrosslinked, middle of chain) + Undecaprenyl diphosphate  (extracellular space)
   Genes: WP_014472192.1

96. Murein crosslinking transpeptidase 1A:(A2pm->D-ala) (periplasm) (MCTP2Aex)
   Three linked disacharide pentapeptide murein units (uncrosslinked, middle of chain) => 2 D-Alanine + Three disacharide linked murein units (pentapeptide crosslinked tetrapeptide (A2pm->D-ala) tetrapeptide corsslinked tetrapeptide (A2pm->D-ala)) (middle of chain)  (extracellular space)
   Genes: WP_014472192.1

97. Murein D,D-carboxypeptidase (murein5px4px4p) (periplasm) (MDDCP2ex), EC 3.4.16.4
   H2O + Three disacharide linked murein units (pentapeptide crosslinked tetrapeptide (A2pm->D-ala) tetrapeptide corsslinked tetrapeptide (A2pm->D-ala)) (middle of chain) => D-Alanine + Three disacharide linked murein units (tetrapeptide crosslinked tetrapeptide (A2pm->D-ala) & tetrapeptide corsslinked tetrapeptide (A2pm->D-ala)) (middle of chain)  (extracellular space)
   Genes: WP_013352746.1

98. Undecaprenyl-diphosphatase (UDCPDP)
   H2O + Undecaprenyl diphosphate => H+ + Phosphate + Undecaprenyl phosphate  (cytosol)
   Genes: WP_013353885.1 or WP_038463014.1

99. Undecaprenol-phosphate galactosephosphotransferase (UDCPGT)
   2 H+ + Undecaprenyl phosphate + UDPgalactose => UMP + Undecaprenyl diphosphate galactose  (cytosol)

Genes: WP_013352313.1, WP_013352954.1, WP_013353172.1, WP_041481684.1, WP_013351149.1, WP_013351087.1, WP_013353353.1, J5X95_RS15795, WP_013350760.1, WP_013351329.1, WP_013353999.1, WP_013352463.1, WP_013353804.1, WP_013350854.1, WP_014472151.1, WP_014472192.1, WP_013352746.1, WP_013350834.1, WP_013352128.1, WP_013352170.1, WP_013350853.1, WP_014471193.1, WP_013353997.1, WP_013351330.1, WP_013353998.1, WP_013352169.1, WP_013353903.1, WP_013353930.1, WP_013352173.1, WP_013352171.1, WP_013353215.1, WP_013352174.1, WP_013353885.1, WP_038463014.1, WP_013353658.1, WP_013353795.1, WP_013351088.1